De Novo Triacylglycerol Biosynthesis TG(8:0/a-15:0/10:0) (SMP0037401, PW038304)

Organism: Homo sapiens
Category: Metabolic

Summary:
A triglyceride (TG, triacylglycerol, TAG, or triacylglyceride) is an ester derived from glycerol and three fatty acids. Triglycerides are the main constituents of body fat in humans and other animals, as well as vegetable fat. They are also present in the blood to enable the bidirectional transference of adipose fat and blood glucose from the liver, and are a major component of human skin oils. (Wikipedia) De novo biosynthesis of triglycerides is also known as the phosphatidic acid pathway, and it is mainly associated with the liver and adipose tissue. All membrane-localized enzymes are coloured dark green in the image. First, dihydroxyacetone phosphate (or glycerone phosphate) from glycolysis is used by the cytosolic enzyme glycerol-3-phosphate dehydrogenase [NAD(+)] to synthesize sn-glycerol 3-phosphate. Second, the mitochondrial outer membrane enzyme glycerol-3-phosphate acyltransferase esterifies an acyl-group to the sn-1 position of sn-glycerol 3-phosphate to form 1-acyl-sn-glycerol 3-phosphate (lysophosphatidic acid or LPA). The next three steps are localized to the endoplasmic reticulum membrane. The enzyme 1-acyl-sn-glycerol-3-phosphate acyltransferase converts LPA into phosphatidic acid (1,2-diacyl-sn-glycerol 3-phosphate) by esterifying an acyl-group to the sn-2 position of the glycerol backbone. Next, magnesium-dependent phosphatidate phosphatase catalyzes the conversion of phosphatidic acid into diacylglycerol. Last, the enzyme diacylglycerol O-acyltransferase synthesizes triacylglycerol from diacylglycerol and a fatty acyl-CoA.

Proteins:
Glycerol-3-phosphate acyltransferase 1, mitochondrial (GPAM, Q9HCL2); Glycerol-3-phosphate dehydrogenase [NAD(+)], cytoplasmic (GPD1, P21695); 1-acyl-sn-glycerol-3-phosphate acyltransferase alpha (AGPAT1, Q99943); Diacylglycerol O-acyltransferase 1 (DGAT1, O75907); Phosphatidate phosphatase LPIN1 (LPIN1, Q14693)

Metabolites:
Anteisopentadecanoyl-CoA; Coenzyme A; DG(8:0/a-15:0/0:0); Decanoyl-CoA; Dihydroxyacetone phosphate; Glycerol 3-phosphate; Hydrogen Ion; LPA(8:0/0:0); NAD; NADH; Octanoyl-CoA; PA(8:0/a-15:0); Phosphate; TG(8:0/a-15:0/10:0); Water

Reactions:
1. NADH + Dihydroxyacetone phosphate + Hydrogen Ion => NAD + Glycerol 3-phosphate; catalysed by Glycerol-3-phosphate dehydrogenase [NAD(+)], cytoplasmic (GPD1)
2. Octanoyl-CoA + Glycerol 3-phosphate => Coenzyme A + LPA(8:0/0:0); catalysed by Glycerol-3-phosphate acyltransferase 1, mitochondrial (GPAM)
3. LPA(8:0/0:0) + Anteisopentadecanoyl-CoA => Coenzyme A + PA(8:0/a-15:0); catalysed by 1-acyl-sn-glycerol-3-phosphate acyltransferase alpha (AGPAT1)
4. Water + PA(8:0/a-15:0) => DG(8:0/a-15:0/0:0) + Phosphate; catalysed by Phosphatidate phosphatase LPIN1 (LPIN1)
5. DG(8:0/a-15:0/0:0) + Decanoyl-CoA => Coenzyme A + TG(8:0/a-15:0/10:0); catalysed by Diacylglycerol O-acyltransferase 1 (DGAT1)

Linked pathways:
Glycolysis via Dihydroxyacetone phosphate

References:
PMID 18238778, PMID 21873652, PMID 16214399, PMID 8944226, PMID 24549054, PMID 7772607, PMID 14702039, PMID 17974005